A KEGG organism pathway
Organism: Streptomyces hygroscopicus subsp. jinggangensis 5008 (Prokaryotes > Bacteria > Actinomycetota > Streptomyces)
Derived from the reference map by orthology, which does not show that the pathway is active here.

## Reactions
  Demethylphosphinothricin => N-Acetyldemethylphosphinothricin. Demethylphosphinothricin + Acetyl-CoA <=> N-Acetyldemethylphosphinothricin + CoA (R08871, EC 2.3.1.183). Catalysed by phosphinothricin acetyltransferase: SHJG_4675.
  L-Phosphinothricin => N-Acetylphosphinothricin. Acetyl-CoA + L-Phosphinothricin <=> CoA + N-Acetylphosphinothricin (R08938, EC 2.3.1.183). Catalysed by phosphinothricin acetyltransferase: SHJG_4675.

This pathway is Phosphonate and phosphinate metabolism - Streptomyces hygroscopicus subsp. jinggangensis 5008.
KEGG pathway shy00440
Class: Metabolism > Metabolism of other amino acids

Natural products containing carbon-phosphorous bonds, so-called C-P compounds, are derivatives of phosphonate and phosphinate with substitution of alkyl group for hydrogen of phosphorus-hydrogen bonds. C-P compounds have been found in many organisms, but only protists and bacteria, mostly Actinobacteria, have biosynthetic capacity. A common reaction in the biosynthetic pathway is C-P bond forming reaction from phosphoenolpyruvate (PEP) to phosphonopyruvate (PnPy) catalyzed by PEP phosphomutase. 2-Aminoethylphosphonate (AEP) is the most abundant C-P compound in the natural world. AEP derivatives include phosphonoprotein, phosphonoglycan, and phosphonolipid. Other known C-P compounds are bioactive substances used in medicine (antibiotics) and agriculture (herbicide) such as fosfomycin, FR-33289, rhizocticin, and bialaphos.
